Glycerophospholipid metabolism in Lactiplantibacillus fabifermentans T30PCM01
Subsystem of Lactobacillus fabifermentans T30PCM01 (Tjmoutinho/Lactobacillus), a genome-scale metabolic model of Lactiplantibacillus fabifermentans T30PCM01. It holds 9 reactions and 10 genes.
The model file names no subsystems; reactions are grouped by the subsystem or pathway that their identifiers have in BiGG, VMH, KEGG or MetaCyc, so a group may be only a fragment of its pathway.

1. sn-Glycero-3-phosphocholine glycerophosphohydrolase (rxn00758_c), EC 3.1.4.2, 3.1.4.46
   H2O + Glycerophosphocholine => H+ + Glycerol-3-phosphate + Choline  (cytosol)
   Genes: 1400520_._3_._peg_._1193 or 1400520_._3_._peg_._1334 or 1400520_._3_._peg_._2247

2. sn-Glycerol-3-phosphate:NADP+ 2-oxidoreductase (rxn00612_c), EC 1.1.1.94
   NADP + Glycerol-3-phosphate <=> NADPH + H+ + Glycerone-phosphate  (cytosol)
   Genes: 1400520_._3_._peg_._634 or 1400520_._3_._peg_._634

3. sn-Glycerol-3-phosphate:NAD+ 2-oxidoreductase (rxn00611_c), EC 1.1.1.8, 1.1.1.94
   NAD + Glycerol-3-phosphate <=> NADH + H+ + Glycerone-phosphate  (cytosol)
   Genes: 1400520_._3_._peg_._634 or 1400520_._3_._peg_._634

4. Acyl-CoA:glycerone-phosphate O-acyltransferase (rxn05919_c), EC 2.3.1.42
   Glycerone-phosphate + Acyl-CoA <=> CoA + Acylglycerone phosphate  (cytosol)
   Genes: 1400520_._3_._peg_._2192

5. sn-Glycero-3-phosphoethanolamine glycerophosphohydrolase (rxn01073_c), EC 3.1.4.2, 3.1.4.46
   H2O + Glycerophosphoethanolamine <=> H+ + Glycerol-3-phosphate + Aminoethanol  (cytosol)
   Genes: 1400520_._3_._peg_._1193 or 1400520_._3_._peg_._1334 or 1400520_._3_._peg_._2247

6. CTP:sn-glycerol-3-phosphate cytidylyltransferase (rxn00621_c), EC 2.7.7.39
   CTP + Glycerol-3-phosphate <=> PPi + CDPglycerol  (cytosol)
   Genes: 1400520_._3_._peg_._1079 or 1400520_._3_._peg_._1801

7. ethanolamine ammonia-lyase (acetaldehyde-forming) (rxn00539_c), EC 4.3.1.7
   Aminoethanol <=> NH3 + Acetaldehyde  (cytosol)
   Genes: 1400520_._3_._peg_._2769

8. ATP:choline phosphotransferase (rxn00751_c), EC 2.7.1.32
   ATP + Choline <=> ADP + H+ + Phosphocholine  (cytosol)
   Genes: 1400520_._3_._peg_._1465

9. CTP:ethanolamine-phosphate cytidylyltransferase (rxn01479_c), EC 2.7.7.14
   CTP + Phosphoethanolamine <=> PPi + CDPethanolamine  (cytosol)
   Genes: 1400520_._3_._peg_._1292

Genes: 1400520_._3_._peg_._2769, 1400520_._3_._peg_._634, 1400520_._3_._peg_._1193, 1400520_._3_._peg_._1334, 1400520_._3_._peg_._2247, 1400520_._3_._peg_._1292, 1400520_._3_._peg_._1465, 1400520_._3_._peg_._2192, 1400520_._3_._peg_._1079, 1400520_._3_._peg_._1801